Thiamine metabolism in Latilactobacillus sakei
Subsystem of Lactobacillus sakei strain RI-496 (Tjmoutinho/Lactobacillus), a genome-scale metabolic model of Latilactobacillus sakei. It holds 7 reactions and 8 genes.
The model file names no subsystems; reactions are grouped by the subsystem or pathway that their identifiers have in BiGG, VMH, KEGG or MetaCyc, so a group may be only a fragment of its pathway.

1. ATP:thiamine diphosphotransferase (rxn00440_c), EC 2.7.6.2
   ATP + Thiamin <-> AMP + TPP + H+  (cytosol)
   Genes: 1599__SBML_DOT?SBML_DOT__peg_._1490

2. ATP:thiamin-phosphate phosphotransferase (rxn00438_c), EC 2.7.4.16
   ATP + H+ + Thiamine phosphate <-> ADP + TPP  (cytosol)
   Genes: 1599__SBML_DOT?SBML_DOT__peg_._15

3. Thiamin hydrolase (rxn01537_c), EC 3.5.99.2
   H2O + Thiamin -> H+ + Toxopyrimidine + 4-Methyl-5--2-hydroxyethyl-thiazole  (cytosol)
   Genes: 1599__SBML_DOT?SBML_DOT__peg_._1110 or 1599__SBML_DOT?SBML_DOT__peg_._1972

4. ATP:4-amino-5-hydroxymethyl-2-methylpyrimidine 5-phosphotransferase (rxn02484_c), EC 2.7.1.49
   ATP + Toxopyrimidine <-> ADP + H+ + 4-Amino-5-phosphomethyl-2-methylpyrimidine  (cytosol)
   Genes: 1599__SBML_DOT?SBML_DOT__peg_._1320 or 1599__SBML_DOT?SBML_DOT__peg_._94

5. ATP:4-amino-2-methyl-5-phosphomethylpyrimidine phosphotransferase (rxn03108_c), EC 2.7.4.7
   ATP + H+ + 4-Amino-5-phosphomethyl-2-methylpyrimidine <-> ADP + 4-Amino-2-methyl-5-diphosphomethylpyrimidine  (cytosol)
   Genes: 1599__SBML_DOT?SBML_DOT__peg_._1320 or 1599__SBML_DOT?SBML_DOT__peg_._94

6. 2-methyl-4-amino-5-hydroxymethylpyrimidine-diphosphate:4-methyl-5-(2-phosphoethyl)-thiazole 2-methyl-4-aminopyridine-5-methenyltransferase (rxn02305_c), EC 2.5.1.3
   4-Methyl-5--2-phosphoethyl-thiazole + 4-Amino-2-methyl-5-diphosphomethylpyrimidine <-> PPi + Thiamine phosphate  (cytosol)
   Genes: 1599__SBML_DOT?SBML_DOT__peg_._1319

7. ATP:4-methyl-5-(2-hydroxyethyl)-thiazole 2-phosphotransferase (rxn03075_c), EC 2.7.1.50
   ATP + 4-Methyl-5--2-hydroxyethyl-thiazole <-> ADP + H+ + 4-Methyl-5--2-phosphoethyl-thiazole  (cytosol)
   Genes: 1599__SBML_DOT?SBML_DOT__peg_._1321